# Cardiolipin Biosynthesis CL(12:0/12:0/15:1(11Z)/23:1(11Z)) (PW005935)

Organism: Saccharomyces cerevisiae S288C
Source: YMDB

## Reactions of these enzymes among the pathway's metabolites
1. PA(12:0/12:0) + Hydrogen Ion + Cytidine triphosphate => Pyrophosphate + CDP-DG(12:0/12:0); enzyme: Phosphatidate cytidylyltransferase (CDS1), Phosphatidate cytidylyltransferase, mitochondrial (TAM41)
2. CDP-DG(12:0/12:0) + Glycerol 3-phosphate => PGP(12:0/12:0) + Hydrogen Ion + Cytidine monophosphate; enzyme: CDP-diacylglycerol--glycerol-3-phosphate 3-phosphatidyltransferase (PGS1)
3. PGP(12:0/12:0) + Water => Phosphate + PG(12:0/12:0); enzyme: Phosphatidylglycerophosphatase GEP4, mitochondrial (GEP4)
4. PG(12:0/12:0) + CDP-DG(15:1(11Z)/23:1(11Z)) => Cytidine monophosphate + Hydrogen Ion + CL(12:0/12:0/15:1(11Z)/23:1(11Z)); enzyme: Cardiolipin synthase (CRD1)
5. CL(12:0/12:0/15:1(11Z)/23:1(11Z)) => 1-MLCL(0:0/16:0/16:0/16:0); enzyme: Cld1p (N1P9W4)
6. 2-MLCL(16:0/16:0/16:0/0:0) => CL(12:0/12:0/15:1(11Z)/23:1(11Z)); enzyme: Taz1p (N1NWI7)

## Proteins
Probable 1-acyl-sn-glycerol-3-phosphate acyltransferase (SLC1, YDL052C, P33333); Glycerol-3-phosphate O-acyltransferase 1 (GPT1, YBL011W, P32784); Glycerol-3-phosphate O-acyltransferase 2 (GPT2, YKR067W, P36148); Lysophospholipid acyltransferase (ALE1, YOR175C, Q08548); CDP-diacylglycerol--glycerol-3-phosphate 3-phosphatidyltransferase (PGS1, YCL004W, P25578); Phosphatidate cytidylyltransferase (CDS1, YBR029C, P38221); Cardiolipin synthase (CRD1, YDL142C, Q07560); Lipase 5 (TGL5, YOR081C, Q12043); Lipase 4 (TGL4, YKR089C, P36165); Phosphatidylglycerophosphatase GEP4, mitochondrial (GEP4, YHR100C, P38812); Taz1p (N1NWI7); Cld1p (N1P9W4); Mitochondrial distribution and morphology protein 35 (MDM35, YKL053C-A, O60200); Mitochondrial distribution and morphology protein 10 (MDM10, YAL010C, P18409); Maintenance of mitochondrial morphology protein 1 (MMM1, YLL006W, P41800); Mitochondrial distribution and morphology protein 34 (MDM34, YGL219C, P53083); Phosphatidate cytidylyltransferase, mitochondrial (TAM41, YGR046W, P53230); Protein UPS1, mitochondrial (UPS1, YLR193C, Q05776); Lysophosphatidic acid:oleoyl-CoA acyltransferase 1 (LOA1, YPR139C, Q06508); Mitochondrial distribution and morphology protein 12 (MDM12, YOL009C, Q92328)

## Metabolites
Coenzyme A; Glycerol 3-phosphate; Pyrophosphate; LPA(16:0/0:0); Cytidine triphosphate; Palmityl-CoA; Dihydroxyacetone phosphate; Cytidine monophosphate; NADPH; NADP; hexadec-2-enoyl-CoA; palmitoyl-CoA; hydron; water; phosphate; PA(16:0/16:1(9Z)); CL(12:0/12:0/15:1(11Z)/23:1(11Z)); 1-MLCL(0:0/16:0/16:0/16:0); 2-MLCL(16:0/16:0/16:0/0:0); CDP-DG(12:0/12:0); CDP-DG(15:1(11Z)/23:1(11Z)); PA(12:0/12:0); PG(12:0/12:0); Glycerone phosphate; PGP(12:0/12:0)